Isoquinoline alkaloid biosynthesis in Agrobacterium sp. (strain H13-3)
Subsystem of Path2Models BMID000000141039, a genome-scale metabolic model of Agrobacterium sp. (strain H13-3). It holds 3 reactions and 6 genes.
The model assigns no subsystems; reactions are grouped by the KEGG pathway of their KEGG reaction, so a group may be only a fragment of its pathway. Arrows are two-way because the pipeline did not curate directions.

1. L-tyrosine:2-oxoglutarate aminotransferase (MNXR32524_i), EC 2.6.1.1, 2.6.1.5, 2.6.1.57, 2.6.1.9
   2-oxoglutarate + L-tyrosine zwitterion <-> 3-(4-hydroxyphenyl)pyruvate + L-glutamate  (intracellular)
   Genes: AGROH133_07677 or AGROH133_12512 or AGROH133_04997 or AGROH133_08660 or AGROH133_11937

2. L-Tyrosine:oxygen oxidoreductase (deaminating) (MNXR14134_i), EC 1.4.3.2
   H(+) + H2O + dioxygen + L-tyrosine zwitterion <-> H(+) + NH4(+) + 3-(4-hydroxyphenyl)pyruvate + hydrogen peroxide  (intracellular)
   Genes: AGROH133_04997 or AGROH133_07677 or AGROH133_08660 or AGROH133_11937 or AGROH133_12512

3. 4-(2-Aminoethyl)-1,2-benzenediol:oxygen oxidoreductase(deaminating)(flavin-containing) (MNXR222_i), EC 1.4.3.21, 1.4.3.4, 1.4.3.6, 1.4.9.2
   H2O + dopamine + dioxygen <-> 3,4-dihydroxyphenylacetaldehyde + NH4(+) + hydrogen peroxide  (intracellular)
   Genes: MetaCyc_GH59_2894_MONOMER